SRR9220004.asm1 (Gibbons-Lab/2021_microbiome_course_data): Alanine and Aspartate Metabolism
Organism: an organism or community that the file does not name
5 reactions and 11 genes.
The model file names no subsystems; reactions are grouped by the subsystem or pathway that their identifiers have in BiGG, VMH, KEGG or MetaCyc, so a group may be only a fragment of its pathway.

1. Alanine racemase (ALAR), EC 5.1.1.1
   L-Alanine ⇌ D-Alanine  (cytosol)
   Genes: k141_29_41 or k141_38_155
   Rhea 20249, 20250; KEGG R00401; MetaNetX MNXR95693

2. L-alanine transaminase (ALATA_L), EC 2.6.1.2
   2-Oxoglutarate + L-Alanine ⇌ L-Glutamate + Pyruvate  (cytosol)
   Genes: k141_14_32 or k141_16_245
   Rhea 19453, 19454; KEGG R00258; MetaNetX MNXR95698

3. Aspartate transaminase (ASPTA), EC 2.6.1.1
   2-Oxoglutarate + L-Aspartate ⇌ L-Glutamate + Oxaloacetate  (cytosol)
   Genes: k141_14_32 or k141_15_9 or k141_16_245 or k141_18_257 or k141_18_306 or k141_38_140
   Rhea 21824, 21825; KEGG R00355; MetaNetX MNXR96079

4. L-asparaginase (ASNN), EC 3.5.1.1, 3.5.1.38, 3.5.5.4
   L-Asparagine + H2O → L-Aspartate + Ammonium  (cytosol)
   Genes: k141_15_56 or k141_16_154 or k141_18_78
   Rhea 21016, 21017; KEGG R00485; MetaNetX MNXR96056

5. Asparagine synthase (glutamine-hydrolysing) (ASNS1), EC 6.3.5.4
   L-Aspartate + ATP + L-Glutamine + H2O → AMP + L-Asparagine + L-Glutamate + H+ + Diphosphate  (cytosol)
   Genes: k141_16_154
   Rhea 12228, 12229; KEGG R00578; MetaNetX MNXR96059